One subsystem of AGORA 1.03 Enterobacter hormaechei YT3, a genome-scale metabolic model of Enterobacter hormaechei YT3: 11 reactions and 12 genes.

1. galactose-6-phosphate isomerase
   6-Phospho-D-galactose ⇌ D-Tagatose 6-phosphate  (cytosol)
   Genes: g.31510.CDS.674

2. galactonate dehydratase, EC 4.2.1.140, 4.2.1.6
   D-Galactonate → 2-Dehydro-3-deoxy-D-galactonate + Water  (cytosol)
   Genes: g.31510.CDS.1072 or g.31510.CDS.1072

3. 2-dehydro-3-deoxygalactonokinase, EC 2.7.1.178, 2.7.1.58
   2-Dehydro-3-deoxy-D-galactonate + ATP → 2-Dehydro-3-deoxy-D-galactonate 6-phosphate + ADP + proton  (cytosol)
   Genes: g.31510.CDS.944

4. 2-dehydro-3-deoxy-6-phosphogalactonate aldolase, EC 4.1.2.21, 4.1.2.55
   2-Dehydro-3-deoxy-D-galactonate 6-phosphate ⇌ Glyceraldehyde 3-phosphate + pyruvate  (cytosol)
   Genes: g.31510.CDS.1841 or g.31510.CDS.3809

5. Tagatose-bisphosphate aldolase, EC 4.1.2.40
   D-Tagatose 1,6-biphosphate ⇌ Dihydroxyacetone phosphate + Glyceraldehyde 3-phosphate  (cytosol)
   Genes: g.31510.CDS.3327

6. b-galactosidase, EC 3.2.1.108, 3.2.1.23
   Water + Lactose → D-Galactose + D-glucose  (cytosol)
   Genes: g.31510.CDS.889 or g.31510.CDS.889

7. Galactokinase
   ATP + D-Galactose → ADP + (2R,3R,4S,5R,6R)-3,4,5-trihydroxy-6-(hydroxymethyl)oxan-2-yl phosphate + proton  (cytosol)
   Genes: g.31510.CDS.4224

8. Galactose-1-Phosphate Uridylyltransferase, EC 2.7.7.10, 2.7.7.64
   (2R,3R,4S,5R,6R)-3,4,5-trihydroxy-6-(hydroxymethyl)oxan-2-yl phosphate + proton + UTP ⇌ Diphosphate + UDP-D-galactose(2-)  (cytosol)
   Genes: g.31510.CDS.4397

9. UDPglucose 4-Epimerase, EC 5.1.3.2
   UDPglucose ⇌ UDP-D-galactose(2-)  (cytosol)
   Genes: g.31510.CDS.4446

10. UDPglucose-Hexose-1-Phosphate Uridylyltransferase, EC 2.7.7.12
   (2R,3R,4S,5R,6R)-3,4,5-trihydroxy-6-(hydroxymethyl)oxan-2-yl phosphate + UDPglucose ⇌ D-Glucose 1-phosphate + UDP-D-galactose(2-)  (cytosol)

11. UTP-Glucose-1-Phosphate Uridylyltransferase
   D-Glucose 1-phosphate + proton + UTP ⇌ Diphosphate + UDPglucose  (cytosol)
   Genes: g.31510.CDS.1375 or g.31510.CDS.2408

Genes: g.31510.CDS.944, g.31510.CDS.1841, g.31510.CDS.3809, g.31510.CDS.674, g.31510.CDS.1072, g.31510.CDS.4224, g.31510.CDS.4397, g.31510.CDS.1375, g.31510.CDS.2408, g.31510.CDS.889, g.31510.CDS.3327, g.31510.CDS.4446

Subsystem: Galactose metabolism